One subsystem of iDMisotopomer (dmccloskey/SBaaS), a genome-scale metabolic model of Escherichia coli str. K-12 substr. MG1655: 34 reactions and 51 genes.

1. ATP synthase (four protons for one ATP) (periplasm), EC 3.6.3.14
   ADP [cytoplasm] + 4 H+ [periplasm] + Phosphate [cytoplasm] => ATP [cytoplasm] + H2O [cytoplasm] + 3 H+ [cytoplasm]
   Genes: ((atpF and atpE and atpB) and (atpC and atpD and atpG and atpA and atpH) and atpI) or ((atpF and atpE and atpB) and (atpC and atpD and atpG and atpA and atpH))

2. cytochrome oxidase bd (ubiquinol-8: 2 protons) (periplasm)
   Ubiquinol-8 [cytoplasm] + 0.5 O2 [cytoplasm] + 2 H+ [cytoplasm] => H2O [cytoplasm] + 2 H+ [periplasm] + Ubiquinone-8 [cytoplasm]
   Genes: (appC and appB) or (cydA and cydB)

3. cytochrome oxidase bo3 (ubiquinol-8: 4 protons) (periplasm)
   Ubiquinol-8 [cytoplasm] + 0.5 O2 [cytoplasm] + 4 H+ [cytoplasm] => H2O [cytoplasm] + 4 H+ [periplasm] + Ubiquinone-8 [cytoplasm]
   Genes: cyoD and cyoC and cyoB and cyoA

4. glycerol-3-phosphate dehydrogenase (ubiquinone-8)
   Ubiquinone-8 + Glycerol 3-phosphate => Ubiquinol-8 + Dihydroxyacetone phosphate  (cytoplasm)
   Genes: (glpA and glpB and glpC) or glpD

5. glycerol-3-phosphate dehydrogenase (demethylmenaquinone-8), EC 1.1.99.5
   2-Demethylmenaquinone 8 + Glycerol 3-phosphate => Dihydroxyacetone phosphate + 2-Demethylmenaquinol 8  (cytoplasm)
   Genes: glpA and glpB and glpC

6. D-lactate dehydrogenase
   D-Lactate + Ubiquinone-8 => Ubiquinol-8 + Pyruvate  (cytoplasm)
   Genes: dld

7. pyruvate oxidase
   H2O + Pyruvate + Ubiquinone-8 => Ubiquinol-8 + Acetate + CO2  (cytoplasm)
   Genes: poxB

8. NADH dehydrogenase (ubiquinone-8 & 3 protons) (periplasm), EC 1.6.5.3
   Nicotinamide adenine dinucleotide - reduced [cytoplasm] + 4 H+ [cytoplasm] + Ubiquinone-8 [cytoplasm] => Ubiquinol-8 [cytoplasm] + Nicotinamide adenine dinucleotide [cytoplasm] + 3 H+ [periplasm]
   Genes: nuoN and nuoM and nuoL and nuoK and nuoJ and nuoI and nuoH and nuoG and nuoF and nuoE and nuoC and nuoB and nuoA

9. NADH dehydrogenase (demethylmenaquinone-8 & 3 protons) (periplasm), EC 1.6.5.3
   Nicotinamide adenine dinucleotide - reduced [cytoplasm] + 2-Demethylmenaquinone 8 [cytoplasm] + 4 H+ [cytoplasm] => Nicotinamide adenine dinucleotide [cytoplasm] + 3 H+ [periplasm] + 2-Demethylmenaquinol 8 [cytoplasm]
   Genes: nuoN and nuoM and nuoL and nuoK and nuoJ and nuoI and nuoH and nuoG and nuoF and nuoE and nuoC and nuoB and nuoA

10. NADH dehydrogenase (ubiquinone-8 )
   Nicotinamide adenine dinucleotide - reduced + H+ + Ubiquinone-8 => Ubiquinol-8 + Nicotinamide adenine dinucleotide  (cytoplasm)
   Genes: ndh

11. NADH dehydrogenase (demethylmenaquinone-8 & 0 protons)
   Nicotinamide adenine dinucleotide - reduced + 2-Demethylmenaquinone 8 + H+ => Nicotinamide adenine dinucleotide + 2-Demethylmenaquinol 8  (cytoplasm)
   Genes: ndh

12. NADPH Quinone Reductase (Ubiquinone-8)
   Nicotinamide adenine dinucleotide phosphate - reduced + Ubiquinone-8 + H+ => Ubiquinol-8 + Nicotinamide adenine dinucleotide phosphate  (cytoplasm)
   Genes: mdaB

13. NADPH Quinone Reductase (2-Demethylmenaquinone-8)
   Nicotinamide adenine dinucleotide phosphate - reduced + 2-Demethylmenaquinone 8 + H+ => 2-Demethylmenaquinol 8 + Nicotinamide adenine dinucleotide phosphate  (cytoplasm)
   Genes: mdaB

14. NAD transhydrogenase, EC 1.6.1.1, 1.6.1.2, 1.6.1.3
   Nicotinamide adenine dinucleotide + Nicotinamide adenine dinucleotide phosphate - reduced => Nicotinamide adenine dinucleotide - reduced + Nicotinamide adenine dinucleotide phosphate  (cytoplasm)
   Genes: sthA or (pntB and pntA)

15. polyphosphate kinase
   Diphosphate + ATP => ADP + Inorganic triphosphate  (cytoplasm)
   Genes: ppk

16. PPK2r_reverse
   ADP + Inorganic triphosphate => Diphosphate + ATP  (cytoplasm)
   Genes: ppk

17. polyphosphate kinase
   ATP + Phosphate => Diphosphate + ADP  (cytoplasm)
   Genes: ppk

18. succinate dehydrogenase (irreversible)
   Succinate + Ubiquinone-8 => Ubiquinol-8 + Fumarate  (cytoplasm)
   Genes: sdhC and sdhD and sdhA and sdhB

19. NAD(P) transhydrogenase (periplasm), EC 1.6.1.1
   Nicotinamide adenine dinucleotide - reduced [cytoplasm] + 2 H+ [periplasm] + Nicotinamide adenine dinucleotide phosphate [cytoplasm] => Nicotinamide adenine dinucleotide [cytoplasm] + Nicotinamide adenine dinucleotide phosphate - reduced [cytoplasm] + 2 H+ [cytoplasm]
   Genes: pntB and pntA

20. thioredoxin reductase (NADPH), EC 1.6.4.5, 1.8.1.9
   Oxidized thioredoxin + Nicotinamide adenine dinucleotide phosphate - reduced + H+ => Reduced thioredoxin + Nicotinamide adenine dinucleotide phosphate  (cytoplasm)
   Genes: (trxA and trxB) or (trxB and trxC)

21. PPKr_reverse
   Diphosphate + ADP => ATP + Phosphate  (cytoplasm)
   Genes: ppk

22. gamma-butyrobetainyl-CoA: carnitine CoA transferase, EC 2.8.3.21
   gamma-butyrobetainyl-CoA + L-Carnitine => L-Carnitinyl-CoA + gamma-butyrobetaine  (cytoplasm)
   Genes: caiB

23. carnitine-CoA racemase, EC 5.1.1
   L-Carnitinyl-CoA => D-carnitinyl-CoA  (cytoplasm)
   Genes: caiD

24. CRNCAR_reverse
   D-carnitinyl-CoA => L-Carnitinyl-CoA  (cytoplasm)
   Genes: caiD

25. Carnityl-CoA dehydratse, EC 4.2.1.149
   L-Carnitinyl-CoA => H2O + crotonobetainyl-CoA  (cytoplasm)
   Genes: caiD

26. crotonobetainyl-CoA: carnitine CoA transferase, EC 2.8.3.21
   crotonobetainyl-CoA + L-Carnitine => crotonobetaine + L-Carnitinyl-CoA  (cytoplasm)
   Genes: caiB

27. CRNBTCT_reverse
   gamma-butyrobetaine + L-Carnitinyl-CoA => gamma-butyrobetainyl-CoA + L-Carnitine  (cytoplasm)
   Genes: caiB

28. CRNCBCT_reverse
   crotonobetaine + L-Carnitinyl-CoA => crotonobetainyl-CoA + L-Carnitine  (cytoplasm)
   Genes: caiB

29. CRNCDH_reverse
   H2O + crotonobetainyl-CoA => L-Carnitinyl-CoA  (cytoplasm)
   Genes: caiD

30. cytochrome oxidase bd (menaquinol-8: 2 protons) (periplasm)
   Menaquinol 8 [cytoplasm] + 0.5 O2 [cytoplasm] + 2 H+ [cytoplasm] => Menaquinone 8 [cytoplasm] + H2O [cytoplasm] + 2 H+ [periplasm]
   Genes: appC and appB

31. glycerol-3-phosphate dehydrogenase (menaquinone-8)
   Menaquinone 8 + Glycerol 3-phosphate => Menaquinol 8 + Dihydroxyacetone phosphate  (cytoplasm)
   Genes: glpA and glpB and glpC

32. NADH dehydrogenase (menaquinone-8 & 0 protons)
   Menaquinone 8 + Nicotinamide adenine dinucleotide - reduced + H+ => Menaquinol 8 + Nicotinamide adenine dinucleotide  (cytoplasm)
   Genes: ndh

33. NADH dehydrogenase (menaquinone-8 & 3 protons) (periplasm), EC 1.6.5.3
   Menaquinone 8 [cytoplasm] + Nicotinamide adenine dinucleotide - reduced [cytoplasm] + 4 H+ [cytoplasm] => Menaquinol 8 [cytoplasm] + Nicotinamide adenine dinucleotide [cytoplasm] + 3 H+ [periplasm]
   Genes: nuoN and nuoM and nuoL and nuoK and nuoJ and nuoI and nuoH and nuoG and nuoF and nuoE and nuoC and nuoB and nuoA

34. NADPH Quinone Reductase (Menaquinone-8)
   Menaquinone 8 + Nicotinamide adenine dinucleotide phosphate - reduced + H+ => Menaquinol 8 + Nicotinamide adenine dinucleotide phosphate  (cytoplasm)
   Genes: mdaB

Genes: atpF, atpE, atpB, atpC, atpD, atpG, atpA, atpH, atpI, caiB, caiD, appC, appB, cydA, cydB, cyoD, cyoC, cyoB, cyoA, glpA, glpB, glpC, glpD, dld, ndh, nuoN, nuoM, nuoL, nuoK, nuoJ, nuoI, nuoH, nuoG, nuoF, nuoE, nuoC, nuoB, nuoA, mdaB, sthA, pntB, pntA, poxB, ppk, sdhC, sdhD, sdhA, sdhB, trxA, trxB, trxC

Subsystem: Oxidative Phosphorylation